A KEGG organism pathway
Organism: Serratia grimesii (Prokaryotes > Bacteria > Enterobacteria > Serratia)
Derived from the reference map by orthology, which does not show that the pathway is active here.
Only part of this genome's gene assignments is listed here.

## Reaction sequence 1
1. Sulfate => Adenylyl sulfate. ATP + Sulfate <=> Diphosphate + Adenylyl sulfate (R00529, EC 2.7.7.4). Catalysed by sulfate adenylyltransferase subunit 1: cysN (SGBXF1_00748); sulfate adenylyltransferase subunit 2: cysD (SGBXF1_00747).
2. Adenylyl sulfate => 3'-Phosphoadenylyl sulfate. ATP + Adenylyl sulfate <=> ADP + 3'-Phosphoadenylyl sulfate (R00509, EC 2.7.1.25). Catalysed by adenylylsulfate kinase: cysC (SGBXF1_00749).
3. 3'-Phosphoadenylyl sulfate => Sulfite. Thioredoxin + 3'-Phosphoadenylyl sulfate <=> Thioredoxin disulfide + Sulfite + Adenosine 3',5'-bisphosphate (R02021, EC 1.8.4.8). Catalysed by phosphoadenosine phosphosulfate reductase: cysH (SGBXF1_00744).
4. Sulfite => Hydrogen sulfide. Hydrogen sulfide + 3 NADP+ + 3 H2O <=> Sulfite + 3 NADPH + 3 H+ (R00858, EC 1.8.1.2). Catalysed by sulfite reductase (NADPH) flavoprotein alpha-component: cysJ_2 (SGBXF1_00742); sulfite reductase (NADPH) hemoprotein beta-component: cysI (SGBXF1_00743).

## Further reactions
- Hydrogen sulfide => L-Cysteine. O-Acetyl-L-serine + Hydrogen sulfide <=> L-Cysteine + Acetate (R00897, EC 2.5.1.47). Catalysed by cysteine synthase: sbnA (SGBXF1_01024), cysK (SGBXF1_03521).
- Links Tetrathionate and Thiosulfate. Tetrathionate + 2 e- <=> 2 Thiosulfate (R10150). Catalysed by tetrathionate reductase subunit A: ttrA (SGBXF1_00988); tetrathionate reductase subunit B: ttrB (SGBXF1_00986); tetrathionate reductase subunit C: ttrC (SGBXF1_00987).

The pathway described above: Sulfur cycle - Serratia grimesii
KEGG pathway sgri01320
Class: Pathway map

Sulfur is one of the six most common chemical elements CHNOPS that constitute living organisms. This map shows a biogeochemical cycle of sulfur compounds and how different microorganisms are responsible for chemical transformations under different environments including atmospheric, hydrospheric and lithospheric environments. Details of chemical reactions and responsible enzymes are shown in map00920 for Sulfur metabolism. Here chemical transformations are represented by KEGG modules, including sulfur reduction from elemental sulfur to hydrogen sulfide by sulfur-reducing bacteria and archaea, sulfide oxidation from hydrogen sulfide to elemental sulfur by sulfur-oxidizing phototrophs, sulfur oxidataion from thiosulfate to sulfate by sulfur-oxidizing chemotrophs, dissimilatory sulfate reduction by sulfate-reducing bacteria and archaea, and assimilatory sulfate reduction by both prokaryotes and eukaryotes excluding animals.

## Modules complete in this genome
- Cysteine biosynthesis, serine => cysteine (M00021)
- Assimilatory sulfate reduction, sulfate => H2S (M00176)
